Glycolysis / Gluconeogenesis in Clostridiales bacterium CHKCI001
Subsystem of 1780378.0 (lanl/friendlyNets), a genome-scale metabolic model of Clostridiales bacterium CHKCI001. It holds 11 reactions and 16 genes.
The model file names no subsystems; reactions are grouped by the subsystem or pathway that their identifiers have in BiGG, VMH, KEGG or MetaCyc, so a group may be only a fragment of its pathway.

reaction | equation | compartment | EC | gene rule | PMID
rxn00247_c0: ATP:oxaloacetate carboxy-lyase (transphosphorylating;phosphoenolpyruvate-forming) | Oxaloacetate + ATP => CO2 + Phosphoenolpyruvate + ADP | cytosol | 4.1.1.49 | MCX7951188.1 | -
rxn00459_c0: 2-phospho-D-glycerate hydro-lyase (phosphoenolpyruvate-forming) | 2-Phospho-D-glycerate <=> H2O + Phosphoenolpyruvate | cytosol | 4.2.1.11 | MCX7951948.1 | -
rxn03482_c0: Salicin 6-phosphate glucohydrolase | Salicin-6P + H2O => beta-D-Glucose 6-phosphate + Saligenin | cytosol | 3.2.1.86 | MCX7950452.1 or MCX7950401.1 | -
rxn02380_c0: beta-D-Glucose 6-phosphate ketol-isomerase | beta-D-Glucose 6-phosphate <=> D-fructose-6-phosphate | cytosol | 5.3.1.9 | MCX7950460.1 | -
rxn00781_c0: D-Glyceraldehyde-3-phosphate:NAD+ oxidoreductase(phosphorylating) | Glyceraldehyde3-phosphate + NAD + Phosphate <=> 1,3-Bisphospho-D-glycerate + NADH + H+ | cytosol | 1.2.1.12, 1.2.1.59 | MCX7951602.1 | -
rxn00499_c0: (S)-Lactate:NAD+ oxidoreductase | NAD + L-Lactate <=> NADH + Pyruvate + H+ | cytosol | 1.1.1.27 | MCX7951975.1 | -
rxn00148_c0: ATP:pyruvate 2-O-phosphotransferase | ATP + Pyruvate => ADP + Phosphoenolpyruvate + H+ | cytosol | 2.7.1.40 | MCX7950940.1 | -
rxn00011_c0: pyruvate:thiamin diphosphate acetaldehydetransferase (decarboxylating) | TPP + Pyruvate + H+ => 2-Hydroxyethyl-ThPP + CO2 | cytosol | 1.2.4.1, 2.2.1.6, 4.1.1.1 | MCX7951674.1 | -
rxn13974_c0: pyruvate:ferredoxin 2-oxidoreductase (CoA-acetylating) | CoA + Pyruvate + 2 Oxidizedferredoxin => CO2 + Acetyl-CoA + H+ + 2 Reducedferredoxin | cytosol | 1.2.7.-, 1.2.7.1 | MCX7951377.1 or MCX7951379.1 or MCX7951378.1 | -
rxn03481_c0: Arbutin 6-phosphate glucohydrolase | Arbutin-6P + H2O => Quinol + beta-D-Glucose 6-phosphate | cytosol | 3.2.1.86 | MCX7950452.1 or MCX7950401.1 | -
rxn00543_c0: Ethanol:NAD+ oxidoreductase | Ethanol + NAD <=> NADH + H+ + Acetaldehyde | cytosol | 1.1.1.1, 1.1.1.71 | MCX7950386.1 or MCX7951490.1 or MCX7950513.1 or MCX7950406.1 | -